AGORA2 Bacillus cereus VD136: Biotin metabolism
Organism: Bacillus cereus VD136
15 reactions and 9 genes.

1. 8-amino-7-oxononanoate synthase (AOXSr), EC 2.3.1.47
   L-alanine + H+ + Pimeloyl-CoA <-> 8-Amino-7-oxononanoate + CO2 + CoA  (cytosol)

2. adenosylmethionine-8-amino-7-oxononanoate transaminase (AMAOTr), EC 2.6.1.62
   8-Amino-7-oxononanoate + S-Adenosyl-L-methionine <-> S-Adenosyl-4-methylthio-2-oxobutanoate + 7,8-Diaminononanoate  (cytosol)
   Genes: 1053234.3.2347.peg or 1053234.3.3862.peg or 1053234.3.4623.peg

3. dethiobiotin synthase (DBTS), EC 6.3.3.3
   ATP + CO2 + 7,8-Diaminononanoate -> ADP + Dethiobiotin + 3 H+ + phosphate  (cytosol)
   Genes: 1053234.3.4622.peg

4. Biotin synthase (BTS4), EC 2.8.1.6
   S-Adenosyl-L-methionine + Dethiobiotin + Sulfur -> Biotin + 5-Deoxyadenosine + H+ + L-methionine  (cytosol)
   Genes: 1053234.3.4618.peg

5. biotin-carboxyl-carrier-protein:carbon-dioxide ligase (ADP-forming) (BTNCLi)
   Holocarboxylase (biotin covalent bound to Lys residue of apoC) + ATP + Bicarbonate -> ADP + Carboxybiotin-carboxyl-carrier protein + H+ + phosphate  (cytosol)
   Genes: IIW_RS21235 and IIW_RS09895 and unknown gene and IIW_RS21240

6. Malonyl-CoA methyltransferase BioC (MALCOAMT), EC 2.1.1.197
   S-Adenosyl-L-methionine + Malonyl-CoA -> S-Adenosyl-L-homocysteine + Malonyl-CoA methyl ester  (cytosol)

7. Malonyl-CoA condensation catalyzed by FabH (MALCOACD)
   H+ + Malonyl-[acyl-carrier protein] + Malonyl-CoA methyl ester -> 3-ketoglutaryl-ACP methyl ester + CO2 + CoA  (cytosol)

8. 3-ketoacyl-ACP-reductase (FabG) (3OAACPR1)
   3-ketoglutaryl-ACP methyl ester + H+ + NADPH -> 3-hydroxyglutaryl-ACP methyl ester + NADP+  (cytosol)

9. 3-hydroxyacyl-ACP-dehydratase (FabZ) (3HACPR1)
   3-hydroxyglutaryl-ACP methyl ester -> Enoylglutaryl-ACP methyl ester + H2O  (cytosol)

10. Enoyl-ACP-reductase (FabI) (EACPR1)
   Enoylglutaryl-ACP methyl ester + H+ + NADPH -> Glutaryl-ACP methyl ester + NADP+  (cytosol)

11. Glutaryl-ACP condensation catalyzed by FabB or FabF (GACPCD)
   Glutaryl-ACP methyl ester + H+ + Malonyl-[acyl-carrier protein] -> 3-ketopimeloyl-ACP methyl ester + acyl carrier protein + CO2  (cytosol)

12. 3-ketoacyl-ACP-reductase (FabG) (3OAACPR2)
   3-ketopimeloyl-ACP methyl ester + H+ + NADPH -> 3-hydroxypimeloyl-ACP methyl ester + NADP+  (cytosol)

13. 3-hydroxyacyl-ACP-dehydratase (FabZ) (3HACPR2)
   3-hydroxypimeloyl-ACP methyl ester -> Enoylpimeloyl-ACP methyl ester + H2O  (cytosol)

14. Enoyl-ACP-reductase (FabI) (EACPR2)
   Enoylpimeloyl-ACP methyl ester + H+ + NADPH -> NADP+ + Pimeloyl-ACP methyl ester  (cytosol)

15. Cleavage of ester from pimeloyl-ACP methyl ester (BioH) (PMACPME), EC 3.1.1.85
   H2O + Pimeloyl-ACP methyl ester -> H+ + methanol + Pimeloyl-ACP  (cytosol)
   Genes: 1053234.3.4620_4.peg